One subsystem of bin.2.permissive (franciscozorrilla/metaGEM), a genome-scale metabolic model of an organism or community that the file does not name: 4 reactions.
The model file names no subsystems; reactions are grouped by the subsystem or pathway that their identifiers have in BiGG, VMH, KEGG or MetaCyc, so a group may be only a fragment of its pathway.

- CoA + 4 H+ + O-Succinylbenzoyl-CoA ⇌ Succinyl-CoA + Benzoyl-CoA in the cytosol. Benzoylsuccinyl-CoA thiolase, no gene assigned.
- 4 H+ + Succinyl-CoA + Benzoate ⇌ Succinate + Benzoyl-CoA in the cytosol. Succinyl:benzoate CoA transferase, no gene assigned.
- 4-Hydroxybenzoate + Succinyl-CoA ⇌ Succinate + 4 hydroxybenoyl CoA in the cytosol. Succinyl:4-hydroxybenzoate CoA transferase, no gene assigned.
- 6 H+ + 4 hydroxybenoyl CoA + Ferredoxin (reduced form 4:2) → H2O + Benzoyl-CoA + Ferredoxin (oxidized form 4:2) in the cytosol. 4-hydroxybenzoylCoA reducatse, no gene assigned.

Subsystem: Aromatic Compound degradation